beta-alanine biosynthesis I in an organism or community that the file does not name
Subsystem of B_wexlerae (DriesClose/Validation-PaRMMoSaHN), a genome-scale metabolic model of an organism or community that the file does not name. It holds 3 reactions and 2 genes.

- H2O + O2 + Tryptamine -> H2O2 + NH3 + Indoleacetaldehyde in the cytosol. Tryptamine:oxygen oxidoreductase(deaminating)(flavin-containing) (EC 1.4.3.4, 1.4.3.9), encoded by KMAKEL_15475.
- H2O + NAD + Betaine aldehyde -> 2 H+ + NADH + BET in the cytosol. p-cumic alcohol:NAD+ oxidoreductase (EC 1.2.1.8), encoded by KMAKEL_18435.
- H2O + NADP + Betaine aldehyde <-> 2 H+ + NADPH + BET in the cytosol. p-Cumic alcohol:NADP+ oxidoreductase (EC 1.2.1.8), encoded by KMAKEL_18435.